AGORA2 Vibrio mimicus CAIM 602: Glycerophospholipid metabolism (part 1 of 2)
Organism: Vibrio mimicus CAIM 602
191 reactions and 60 genes.

1. Acetyl-CoA:1-alkyl-sn-glycero-3-phosphate 2-O-acetyltransferase (AGPAT)
   1-alkyl-sn-glycerol 3-phosphate(1-) + Acetyl-CoA + H+ ⇌ 2-Acetyl-1-alkyl-sn-glycero-3-phosphate + CoA  (cytosol)
   Genes: D908_RS10095 or astA [WP_005524381.1]

2. 14-methyl-hexa-decanoyl-ACP[acyl-carrier-protein] transferase (AIHPDCOATA), EC 2.3.1.180
   14-methyl-hexa-decanoyl-ACP + CoA ⇌ acyl carrier protein + fa12coa,Anteiso-C17:0 CoA Anteisoheptadecanoyl-CoA  (cytosol)
   Genes: D908_RS12690 or fabD [WP_000032630.1]
   MetaNetX MNXR53361

3. 2-methylbutanoyl-CoA[acyl-carrier-protein] transferase (2MBCOATA), EC 2.3.1.180
   2-methylbutanoyl-CoA(4-) + acyl carrier protein ⇌ 2-methylbutanoyl-ACP,2-methylbutyryl-ACP + CoA  (cytosol)
   Genes: fabD [WP_000032630.1] or D908_RS12690
   MetaNetX MNXR53357

4. 12-methyl-tetra-decanoyl-ACP[acyl-carrier-protein] transferase (AIPDCOATA), EC 2.3.1.180
   12-methyl-tetra-decanoyl-ACP + CoA ⇌ acyl carrier protein + fa4coa,Anteiso-C15:0 CoA Anteisopentadecanoyl-CoA  (cytosol)
   Genes: D908_RS12690 or fabD [WP_000032630.1]
   MetaNetX MNXR53360

5. 2-methylpropionyl-CoA[acyl-carrier-protein] transferase (IBCOATA), EC 2.3.1.180
   acyl carrier protein + isobutyryl-CoA(4-) ⇌ 2-methylpropionyl-ACP,isobutyryl-ACP + CoA  (cytosol)
   Genes: D908_RS12690 or fabD [WP_000032630.1]
   MetaNetX MNXR53359

6. 14-methyl-pentadecanoyl-ACP[acyl-carrier-protein] transferase (IHDCOATA), EC 2.3.1.180
   14-methyl-pentadecanoyl-ACP + CoA ⇌ acyl carrier protein + fa6coa,Iso-C16:0 CoA Isohexadecanoyl-CoA  (cytosol)
   Genes: fabD [WP_000032630.1] or D908_RS12690
   MetaNetX MNXR53365

7. 15-methyl-hexa-decanoyl-ACP[acyl-carrier-protein] transferase (IHPDCOATA), EC 2.3.1.180
   15-methyl-hexa-decanoyl-ACP + CoA ⇌ acyl carrier protein + fa11coa, Iso-C17:0 CoA Isoheptadecanoyl-CoA  (cytosol)
   Genes: fabD [WP_000032630.1] or D908_RS12690
   MetaNetX MNXR53363

8. 13-methyl-tetra-decanoyl-ACP[acyl-carrier-protein] transferase (IPDCOATA), EC 2.3.1.180
   13-methyl-tetra-decanoyl-ACP + CoA ⇌ acyl carrier protein + fa3coa,Iso-C15:0 CoA Isopentadecanoyl-CoA  (cytosol)
   Genes: D908_RS12690 or fabD [WP_000032630.1]
   MetaNetX MNXR53362

9. 12-methyl-tridecanoyl-ACP[acyl-carrier-protein] transferase (ITDCOATA), EC 2.3.1.180
   12-methyl-tridecanoyl-ACP + CoA ⇌ acyl carrier protein + fa1coa,Iso-C14:0 CoA Isotetradecanoyl-CoA  (cytosol)
   Genes: D908_RS12690 or fabD [WP_000032630.1]
   MetaNetX MNXR53364

10. 3-methylbutanoyl-CoA[acyl-carrier-protein] transferase (IVCOATA), EC 2.3.1.180
   acyl carrier protein + Isovaleryl-CoA ⇌ 3-methylbutanoyl-ACP,isovaleryl-ACP + CoA  (cytosol)
   Genes: D908_RS12690 or fabD [WP_000032630.1]
   MetaNetX MNXR53358

11. hexadecanoyl-ACP[acyl-carrier-protein] transferase (PMTCOATA), EC 2.3.1.180
   CoA + Palmitoyl-ACP (n-C16:0ACP) ⇌ acyl carrier protein + Palmitoyl-CoA (n-C16:0CoA)  (cytosol)
   Genes: fabD [WP_000032630.1] or D908_RS12690
   MetaNetX MNXR78083

12. stearyl-ACP[acyl-carrier-protein] transferase (STCOATA), EC 2.3.1.180
   CoA + Octadecanoyl-ACP (n-C18:0ACP) ⇌ acyl carrier protein + Stearoyl-CoA (n-C18:0CoA)  (cytosol)
   Genes: fabD [WP_000032630.1] or D908_RS12690
   MetaNetX MNXR53368

13. tetradecanoyl-ACP[acyl-carrier-protein] transferase (TDCOATA), EC 2.3.1.180
   CoA + Myristoyl-ACP (n-C14:0ACP) ⇌ acyl carrier protein + Tetradecanoyl-CoA (n-C14:0CoA)  (cytosol)
   Genes: D908_RS12690 or fabD [WP_000032630.1]
   MetaNetX MNXR53366

14. myristoyl-1-acylglycerol-3-phosphate O-acyltransferase (ACOAAGPAT140), EC 2.3.1.51
   1-tetradecanoyl-sn-glycerol 3-phosphate + Tetradecanoyl-CoA (n-C14:0CoA) → CoA + 1,2-ditetradecanoyl-sn-glycerol 3-phosphate  (cytosol)
   Genes: D908_RS14115 or DYA86_RS05965 [WP_005523571.1] or D908_RS13060 or D908_RS12960 or DYA86_RS06075 [WP_005523590.1] or DYA86_RS08855 [WP_000561034.1]
   MetaNetX MNXR94333

15. CDP-diacylglycerol synthetase (n-C14:0) (DASYN140), EC 2.7.7.41
   CTP + H+ + 1,2-ditetradecanoyl-sn-glycerol 3-phosphate → CDP-1,2-ditetradecanoylglycerol + Diphosphate  (cytosol)
   Genes: DYA86_RS05960 [WP_000932186.1] or D908_RS17215 or D908_RS13065
   MetaNetX MNXR82152

16. Phosphatidylglycerol synthase (n-C14:0) (PGSA140), EC 2.7.8.5
   CDP-1,2-ditetradecanoylglycerol + Glycerol 3-phosphate → CMP + H+ + Phosphatidylglycerophosphate (ditetradecanoyl, n-C14:0)  (cytosol)
   Genes: D908_RS09635 or pgsA [WP_001211973.1] or D908_RS13070 or DYA86_RS05955 [WP_005523569.1]
   MetaNetX MNXR69693

17. phosphatidylglycerol phosphate phosphatase (n-C14:0) (PGPP140), EC 3.1.3.27
   H2O + Phosphatidylglycerophosphate (ditetradecanoyl, n-C14:0) → Phosphatidylglycerol (ditetradecanoyl, n-C14:0) + phosphate  (cytosol)
   Genes: (pgpA [WP_005522402.1] or D908_RS17175) or D908_RS07020
   MetaNetX MNXR94243

18. myristoyl-cardiolipin synthase (CLPNS140), EC 2.7.8.-
   2 Phosphatidylglycerol (ditetradecanoyl, n-C14:0) ⇌ cardiolipin (tetratetradecanoyl, n-C14:0) + Glycerol  (cytosol)
   Genes: D908_RS17615
   MetaNetX MNXR94338

19. palmitoyl-cardiolipin synthase (CLPNS160), EC 2.7.8.-
   2 Phosphatidylglycerol (dihexadecanoyl, n-C16:0) ⇌ cardiolipin (tetrahexadecanoyl, n-C16:0) + Glycerol  (cytosol)
   Genes: D908_RS17615
   MetaNetX MNXR80553

20. stearoyl-cardiolipin synthase (CLPNS180), EC 2.7.8.-
   2 Phosphatidylglycerol (dioctadecanoyl, n-C18:0) ⇌ cardiolipin (tetraoctadecanoyl, n-C18:0) + Glycerol  (cytosol)
   Genes: D908_RS17615
   MetaNetX MNXR80555

21. anteisopentadecanoyl-cardiolipin synthase (CLPNSAI15), EC 2.7.8.-
   2 Phosphatidylglycerol (12-methyl-tetradecanoyl, anteiso-C15) ⇌ cardiolipin (12-methyl-tetradecanoyl, anteiso-C15) + Glycerol  (cytosol)
   Genes: D908_RS17615
   MetaNetX MNXR80560

22. anteisoheptadecanoyl-cardiolipin synthase (CLPNSAI17), EC 2.7.8.-
   2 Phosphatidylglycerol (14-methyl-hexadecanoyl, anteiso-C17) ⇌ cardiolipin (14-methyl-hexadecanoyl, anteiso-C17) + Glycerol  (cytosol)
   Genes: D908_RS17615
   MetaNetX MNXR80557

23. isotetradecanoyl-cardiolipin synthase (CLPNSI14), EC 2.7.8.-
   2 Phosphatidylglycerol (12-methyltridecanoyl, iso-C14) ⇌ cardiolipin (12-methyl-tridecanoyl, iso-C14) + Glycerol  (cytosol)
   Genes: D908_RS17615
   MetaNetX MNXR80558

24. isopentadecanoyl-cardiolipin synthase (CLPNSI15), EC 2.7.8.-
   2 Phosphatidylglycerol (13-methyltetradecanoyl, iso-C15) ⇌ cardiolipin (13-methyl-tetradecanoyl, iso-C15) + Glycerol  (cytosol)
   Genes: D908_RS17615
   MetaNetX MNXR80559

25. isohexadecanoyl-cardiolipin synthase (CLPNSI16), EC 2.7.8.-
   2 Phosphatidylglycerol (14-methylpentadecanoyl, iso-C16) ⇌ cardiolipin (14-methyl-pentadecanoyl, iso-C16) + Glycerol  (cytosol)
   Genes: D908_RS17615
   MetaNetX MNXR80561

26. isoheptadecanoyl-cardiolipin synthase (CLPNSI17), EC 2.7.8.-
   2 Phosphatidylglycerol (15-methyl-hexadecanoyl, iso-C17) ⇌ cardiolipin (15-methyl-hexadecanoyl, iso-C17) + Glycerol  (cytosol)
   Genes: D908_RS17615
   MetaNetX MNXR80556

27. Glycerol Kinase (GLYK), EC 2.7.1.30
   ATP + Glycerol → ADP + Glycerol 3-phosphate + H+  (cytosol)
   Genes: D908_RS05885 or glpK [WP_005525710.1]
   Rhea 21647; KEGG R00847; MetaNetX MNXR100348

28. glycerol-3-phosphate acyltransferase (C12:0) (G3PAT120), EC 2.3.1.15
   Dodecanoyl-ACP (n-C12:0ACP) + Glycerol 3-phosphate → 1-acyl-sn-glycerol 3-phosphate(2-) + acyl carrier protein  (cytosol)
   Genes: (plsY [WP_000188016.1] or D908_RS07195) or (D908_RS12680 and D908_RS03235)
   MetaNetX MNXR55513

29. 1-tetradecanoyl-sn-glycerol 3-phosphate O-acyltransferase (n-C12:0) (AGPAT120), EC 2.3.1.51
   1-acyl-sn-glycerol 3-phosphate(2-) + Dodecanoyl-ACP (n-C12:0ACP) → acyl carrier protein + 1,2-didodecanoyl-sn-glycerol 3-phosphate  (cytosol)
   Genes: DYA86_RS05965 [WP_005523571.1] or D908_RS14115 or DYA86_RS08855 [WP_000561034.1] or D908_RS12960 or DYA86_RS06075 [WP_005523590.1] or D908_RS13060
   MetaNetX MNXR68311

30. CDP-diacylglycerol synthetase (n-C12:0) (DASYN120), EC 2.7.7.41
   CTP + H+ + 1,2-didodecanoyl-sn-glycerol 3-phosphate → CDP-1,2-didodecanoylglycerol + Diphosphate  (cytosol)
   Genes: DYA86_RS05960 [WP_000932186.1] or D908_RS13065 or D908_RS17215
   MetaNetX MNXR68647

31. Phosphatidylglycerol synthase (n-C12:0) (PGSA120), EC 2.7.8.5
   CDP-1,2-didodecanoylglycerol + Glycerol 3-phosphate → CMP + H+ + Phosphatidylglycerophosphate (didodecanoyl, n-C12:0)  (cytosol)
   Genes: D908_RS13070 or DYA86_RS05955 [WP_005523569.1] or pgsA [WP_001211973.1] or D908_RS09635
   MetaNetX MNXR69692

32. phosphatidylglycerol phosphate phosphatase (n-C14:0) (PGPP120), EC 3.1.3.27
   H2O + Phosphatidylglycerophosphate (didodecanoyl, n-C12:0) → Phosphatidylglycerol (didodecanoyl, n-C12:0) + phosphate  (cytosol)
   Genes: (pgpA [WP_005522402.1] or D908_RS17175) or D908_RS07020
   MetaNetX MNXR69680

33. Phosphatidylserine syntase (n-C12:0) (PSSA120), EC 2.7.8.8
   CDP-1,2-didodecanoylglycerol + L-serine → CMP + H+ + phosphatidylserine (didodecanoyl, n-C12:0)  (cytosol)
   Genes: D908_RS04395
   MetaNetX MNXR69812

34. Phosphatidylserine decarboxylase (n-C12:0) (PSD120), EC 4.1.1.65
   H+ + phosphatidylserine (didodecanoyl, n-C12:0) → CO2 + phosphatidylethanolamine (didodecanoyl, n-C12:0)  (cytosol)
   Genes: D908_RS18605 or asd [WP_000357927.1]
   MetaNetX MNXR84034

35. Lysophospholipase L1 (2-acylglycerophosphotidate, n-C12:0) (LPLIPAL1A120), EC 3.1.1.5
   1-acyl-sn-glycerol 3-phosphate(2-) + H2O → laurate + Glycerol 3-phosphate + H+  (cytosol)
   Genes: D908_RS06640 or WP_005525404.1
   MetaNetX MNXR3269

36. glycerol-3-phosphate acyltransferase (C14:0) (G3PAT140), EC 2.3.1.15
   Glycerol 3-phosphate + Myristoyl-ACP (n-C14:0ACP) → 1-tetradecanoyl-sn-glycerol 3-phosphate + acyl carrier protein  (cytosol)
   Genes: (plsY [WP_000188016.1] or D908_RS07195) or (D908_RS12680 and D908_RS03235)
   MetaNetX MNXR69065

37. 1-tetradecanoyl-sn-glycerol 3-phosphate O-acyltransferase (n-C14:0) (AGPAT140), EC 2.3.1.51
   1-tetradecanoyl-sn-glycerol 3-phosphate + Myristoyl-ACP (n-C14:0ACP) → acyl carrier protein + 1,2-ditetradecanoyl-sn-glycerol 3-phosphate  (cytosol)
   Genes: D908_RS13060 or DYA86_RS06075 [WP_005523590.1] or D908_RS12960 or DYA86_RS08855 [WP_000561034.1] or D908_RS14115 or DYA86_RS05965 [WP_005523571.1]
   MetaNetX MNXR81582

38. Lysophospholipase L1 (2-acylglycerophosphotidate, n-C14:0) (LPLIPAL1A140), EC 3.1.1.5
   1-tetradecanoyl-sn-glycerol 3-phosphate + H2O → Glycerol 3-phosphate + H+ + tetradecanoate (n-C14:0)  (cytosol)
   Genes: D908_RS06640 or WP_005525404.1
   MetaNetX MNXR3270

39. glycerol-3-phosphate acyltransferase (C14:1) (G3PAT141), EC 2.3.1.15
   Glycerol 3-phosphate + cis-tetradec-7-enoyl-[acyl-carrier protein] (n-C14:1) → 1-tetradec-7-enoyl-sn-glycerol 3-phosphate + acyl carrier protein  (cytosol)
   Genes: (D908_RS07195 or plsY [WP_000188016.1]) or (D908_RS12680 and D908_RS03235)
   MetaNetX MNXR69066

40. 1-tetradec-7-enoyl-sn-glycerol 3-phosphate O-acyltransferase (n-C14:1) (AGPAT141), EC 2.3.1.51
   1-tetradec-7-enoyl-sn-glycerol 3-phosphate + cis-tetradec-7-enoyl-[acyl-carrier protein] (n-C14:1) → acyl carrier protein + 1,2-ditetradec-7-enoyl-sn-glycerol 3-phosphate  (cytosol)
   Genes: D908_RS12960 or DYA86_RS06075 [WP_005523590.1] or D908_RS13060 or DYA86_RS08855 [WP_000561034.1] or DYA86_RS05965 [WP_005523571.1] or D908_RS14115
   MetaNetX MNXR68313

41. CDP-diacylglycerol synthetase (n-C14:1) (DASYN141), EC 2.7.7.41
   CTP + H+ + 1,2-ditetradec-7-enoyl-sn-glycerol 3-phosphate → CDP-1,2-ditetradec-7-enoylglycerol + Diphosphate  (cytosol)
   Genes: DYA86_RS05960 [WP_000932186.1] or D908_RS17215 or D908_RS13065
   MetaNetX MNXR68649

42. Phosphatidylglycerol synthase (n-C14:1) (PGSA141), EC 2.7.8.5
   CDP-1,2-ditetradec-7-enoylglycerol + Glycerol 3-phosphate → CMP + H+ + Phosphatidylglycerophosphate (ditetradec-7-enoyl, n-C14:1)  (cytosol)
   Genes: D908_RS09635 or pgsA [WP_001211973.1] or DYA86_RS05955 [WP_005523569.1] or D908_RS13070
   MetaNetX MNXR69694

43. phosphatidylglycerol phosphate phosphatase (n-C14:1) (PGPP141), EC 3.1.3.27
   H2O + Phosphatidylglycerophosphate (ditetradec-7-enoyl, n-C14:1) → Phosphatidylglycerol (ditetradec-7-enoyl, n-C14:1) + phosphate  (cytosol)
   Genes: (pgpA [WP_005522402.1] or D908_RS17175) or D908_RS07020
   MetaNetX MNXR94244

44. Phosphatidylserine syntase (n-C14:1) (PSSA141), EC 2.7.8.8
   CDP-1,2-ditetradec-7-enoylglycerol + L-serine → CMP + H+ + phosphatidylserine (ditetradec-7-enoyl, n-C14:1)  (cytosol)
   Genes: D908_RS04395
   MetaNetX MNXR69814

45. Phosphatidylserine decarboxylase (n-C14:1) (PSD141), EC 4.1.1.65
   H+ + phosphatidylserine (ditetradec-7-enoyl, n-C14:1) → CO2 + phosphatidylethanolamine (ditetradec-7-enoyl, n-C14:1)  (cytosol)
   Genes: D908_RS18605 or asd [WP_000357927.1]
   MetaNetX MNXR94266

46. Lysophospholipase L1 (2-acylglycerophosphotidate, n-C14:1) (LPLIPAL1A141), EC 3.1.1.5
   1-tetradec-7-enoyl-sn-glycerol 3-phosphate + H2O → Glycerol 3-phosphate + H+ + tetradecenoate (n-C14:1)  (cytosol)
   Genes: WP_005525404.1 or D908_RS06640
   MetaNetX MNXR69333

47. glycerol-3-phosphate acyltransferase (C16:0) (G3PAT160), EC 2.3.1.15
   Glycerol 3-phosphate + Palmitoyl-ACP (n-C16:0ACP) → 1-hexadecanoyl-sn-glycerol 3-phosphate + acyl carrier protein  (cytosol)
   Genes: (plsY [WP_000188016.1] or D908_RS07195) or (D908_RS12680 and D908_RS03235)
   MetaNetX MNXR69067

48. palmitoyl-1-acylglycerol-3-phosphate O-acyltransferase (ACOAAGPAT160), EC 2.3.1.51
   1-hexadecanoyl-sn-glycerol 3-phosphate + Palmitoyl-CoA (n-C16:0CoA) → CoA + 1,2-dihexadecanoyl-sn-glycerol 3-phosphate  (cytosol)
   Genes: DYA86_RS08855 [WP_000561034.1] or D908_RS13060 or DYA86_RS06075 [WP_005523590.1] or D908_RS12960 or D908_RS14115 or DYA86_RS05965 [WP_005523571.1]
   MetaNetX MNXR94332

49. CDP-diacylglycerol synthetase (n-C16:0) (DASYN160), EC 2.7.7.41
   CTP + H+ + 1,2-dihexadecanoyl-sn-glycerol 3-phosphate → CDP-1,2-dihexadecanoylglycerol + Diphosphate  (cytosol)
   Genes: D908_RS17215 or D908_RS13065 or DYA86_RS05960 [WP_000932186.1]
   MetaNetX MNXR82153

50. Phosphatidylglycerol synthase (n-C16:0) (PGSA160), EC 2.7.8.5
   CDP-1,2-dihexadecanoylglycerol + Glycerol 3-phosphate → CMP + H+ + Phosphatidylglycerophosphate (dihexadecanoyl, n-C16:0)  (cytosol)
   Genes: pgsA [WP_001211973.1] or D908_RS09635 or DYA86_RS05955 [WP_005523569.1] or D908_RS13070
   MetaNetX MNXR69695

51. phosphatidylglycerol phosphate phosphatase (n-C16:0) (PGPP160), EC 3.1.3.27
   H2O + Phosphatidylglycerophosphate (dihexadecanoyl, n-C16:0) → Phosphatidylglycerol (dihexadecanoyl, n-C16:0) + phosphate  (cytosol)
   Genes: (D908_RS17175 or pgpA [WP_005522402.1]) or D908_RS07020
   MetaNetX MNXR69683

52. Phosphatidylserine syntase (n-C16:0) (PSSA160), EC 2.7.8.8
   CDP-1,2-dihexadecanoylglycerol + L-serine → CMP + H+ + phosphatidylserine (dihexadecanoyl, n-C16:0)  (cytosol)
   Genes: D908_RS04395
   MetaNetX MNXR69815

53. Phosphatidylserine decarboxylase (n-C16:0) (PSD160), EC 4.1.1.65
   H+ + phosphatidylserine (dihexadecanoyl, n-C16:0) → CO2 + phosphatidylethanolamine (dihexadecanoyl, n-C16:0)  (cytosol)
   Genes: D908_RS18605 or asd [WP_000357927.1]
   MetaNetX MNXR69804

54. 1-hexadecanoyl-sn-glycerol 3-phosphate O-acyltransferase (n-C16:0) (AGPAT160), EC 2.3.1.51
   1-hexadecanoyl-sn-glycerol 3-phosphate + Palmitoyl-ACP (n-C16:0ACP) → acyl carrier protein + 1,2-dihexadecanoyl-sn-glycerol 3-phosphate  (cytosol)
   Genes: D908_RS14115 or DYA86_RS05965 [WP_005523571.1] or DYA86_RS08855 [WP_000561034.1] or DYA86_RS06075 [WP_005523590.1] or D908_RS12960 or D908_RS13060
   MetaNetX MNXR81583

55. Lysophospholipase L1 (2-acylglycerophosphotidate, n-C16:0) (LPLIPAL1A160), EC 3.1.1.5
   1-hexadecanoyl-sn-glycerol 3-phosphate + H2O → Glycerol 3-phosphate + H+ + Hexadecanoate (n-C16:0)  (cytosol)
   Genes: D908_RS06640 or WP_005525404.1
   MetaNetX MNXR69334

56. glycerol-3-phosphate acyltransferase (C16:1) (G3PAT161), EC 2.3.1.15
   Glycerol 3-phosphate + cis-hexadec-9-enoyl-[acyl-carrier protein] (n-C16:1) → 1-hexadec-9-enoyl-sn-glycerol 3-phosphate + acyl carrier protein  (cytosol)
   Genes: (D908_RS07195 or plsY [WP_000188016.1]) or (D908_RS03235 and D908_RS12680)
   MetaNetX MNXR82925

57. 1-hexadec-7-enoyl-sn-glycerol 3-phosphate O-acyltransferase (n-C16:1) (AGPAT161), EC 2.3.1.51
   1-hexadec-9-enoyl-sn-glycerol 3-phosphate + cis-hexadec-9-enoyl-[acyl-carrier protein] (n-C16:1) → acyl carrier protein + 1,2-dihexadec-9-enoyl-sn-glycerol 3-phosphate  (cytosol)
   Genes: DYA86_RS05965 [WP_005523571.1] or D908_RS14115 or D908_RS12960 or DYA86_RS06075 [WP_005523590.1] or D908_RS13060 or DYA86_RS08855 [WP_000561034.1]
   MetaNetX MNXR81585

58. CDP-diacylglycerol synthetase (n-C16:1) (DASYN161), EC 2.7.7.41
   CTP + H+ + 1,2-dihexadec-9-enoyl-sn-glycerol 3-phosphate → CDP-1,2-dihexadec-9-enoylglycerol + Diphosphate  (cytosol)
   Genes: DYA86_RS05960 [WP_000932186.1] or D908_RS17215 or D908_RS13065
   MetaNetX MNXR68652

59. Phosphatidylglycerol synthase (n-C16:1) (PGSA161), EC 2.7.8.5
   CDP-1,2-dihexadec-9-enoylglycerol + Glycerol 3-phosphate → CMP + H+ + Phosphatidylglycerophosphate (dihexadec-9-enoyl, n-C16:1)  (cytosol)
   Genes: pgsA [WP_001211973.1] or D908_RS09635 or DYA86_RS05955 [WP_005523569.1] or D908_RS13070
   MetaNetX MNXR69697

60. phosphatidylglycerol phosphate phosphatase (n-C16:1) (PGPP161), EC 3.1.3.27
   H2O + Phosphatidylglycerophosphate (dihexadec-9-enoyl, n-C16:1) → Phosphatidylglycerol (dihexadec-9-enoyl, n-C16:1) + phosphate  (cytosol)
   Genes: (D908_RS17175 or pgpA [WP_005522402.1]) or D908_RS07020
   MetaNetX MNXR69685

61. Phosphatidylserine syntase (n-C16:1) (PSSA161), EC 2.7.8.8
   CDP-1,2-dihexadec-9-enoylglycerol + L-serine → CMP + H+ + phosphatidylserine (dihexadec-9-enoyl, n-C16:1)  (cytosol)
   Genes: D908_RS04395
   MetaNetX MNXR69816

62. Phosphatidylserine decarboxylase (n-C16:1) (PSD161), EC 4.1.1.65
   H+ + phosphatidylserine (dihexadec-9-enoyl, n-C16:1) → CO2 + phosphatidylethanolamine (dihexadec-9enoyl, n-C16:1)  (cytosol)
   Genes: asd [WP_000357927.1] or D908_RS18605
   MetaNetX MNXR84036

63. Lysophospholipase L1 (2-acylglycerophosphotidate, n-C16:1) (LPLIPAL1A161), EC 3.1.1.5
   1-hexadec-9-enoyl-sn-glycerol 3-phosphate + H2O → Glycerol 3-phosphate + H+ + Hexadecenoate (n-C16:1)  (cytosol)
   Genes: WP_005525404.1 or D908_RS06640
   MetaNetX MNXR80380

64. glycerol-3-phosphate acyltransferase (C18:0) (G3PAT180), EC 2.3.1.15
   Glycerol 3-phosphate + Octadecanoyl-ACP (n-C18:0ACP) → 1-octadecanoyl-sn-glycerol 3-phosphate + acyl carrier protein  (cytosol)
   Genes: (D908_RS07195 or plsY [WP_000188016.1]) or (D908_RS03235 and D908_RS12680)
   MetaNetX MNXR82926

65. stearoyl-1-acylglycerol-3-phosphate O-acyltransferase (ACOAAGPAT180), EC 2.3.1.51
   1-octadecanoyl-sn-glycerol 3-phosphate + Stearoyl-CoA (n-C18:0CoA) → CoA + 1,2-dioctadecanoyl-sn-glycerol 3-phosphate  (cytosol)
   Genes: DYA86_RS08855 [WP_000561034.1] or D908_RS13060 or D908_RS12960 or DYA86_RS06075 [WP_005523590.1] or DYA86_RS05965 [WP_005523571.1] or D908_RS14115
   MetaNetX MNXR94334

66. CDP-diacylglycerol synthetase (n-C18:0) (DASYN180), EC 2.7.7.41
   CTP + H+ + 1,2-dioctadecanoyl-sn-glycerol 3-phosphate → CDP-1,2-dioctadecanoylglycerol + Diphosphate  (cytosol)
   Genes: D908_RS13065 or D908_RS17215 or DYA86_RS05960 [WP_000932186.1]
   MetaNetX MNXR82154

67. Phosphatidylglycerol synthase (n-C18:0) (PGSA180), EC 2.7.8.5
   CDP-1,2-dioctadecanoylglycerol + Glycerol 3-phosphate → CMP + H+ + Phosphatidylglycerophosphate (dioctadecanoyl, n-C18:0)  (cytosol)
   Genes: D908_RS13070 or DYA86_RS05955 [WP_005523569.1] or D908_RS09635 or pgsA [WP_001211973.1]
   MetaNetX MNXR69698

68. phosphatidylglycerol phosphate phosphatase (n-C18:0) (PGPP180), EC 3.1.3.27
   H2O + Phosphatidylglycerophosphate (dioctadecanoyl, n-C18:0) → Phosphatidylglycerol (dioctadecanoyl, n-C18:0) + phosphate  (cytosol)
   Genes: (D908_RS17175 or pgpA [WP_005522402.1]) or D908_RS07020
   MetaNetX MNXR69686

69. Phosphatidylserine syntase (n-C18:0) (PSSA180), EC 2.7.8.8
   CDP-1,2-dioctadecanoylglycerol + L-serine → CMP + H+ + phosphatidylserine (dioctadecanoyl, n-C18:0)  (cytosol)
   Genes: D908_RS04395
   MetaNetX MNXR69817

70. Phosphatidylserine decarboxylase (n-C18:0) (PSD180), EC 4.1.1.65
   H+ + phosphatidylserine (dioctadecanoyl, n-C18:0) → CO2 + phosphatidylethanolamine (dioctadecanoyl, n-C18:0)  (cytosol)
   Genes: asd [WP_000357927.1] or D908_RS18605
   MetaNetX MNXR69806

71. 1-octadecanoyl-sn-glycerol 3-phosphate O-acyltransferase (n-C18:0) (AGPAT180), EC 2.3.1.51
   1-octadecanoyl-sn-glycerol 3-phosphate + Octadecanoyl-ACP (n-C18:0ACP) → acyl carrier protein + 1,2-dioctadecanoyl-sn-glycerol 3-phosphate  (cytosol)
   Genes: DYA86_RS05965 [WP_005523571.1] or D908_RS14115 or DYA86_RS08855 [WP_000561034.1] or D908_RS12960 or DYA86_RS06075 [WP_005523590.1] or D908_RS13060
   MetaNetX MNXR81586

72. Lysophospholipase L1 (2-acylglycerophosphotidate, n-C18:0) (LPLIPAL1A180), EC 3.1.1.5
   1-octadecanoyl-sn-glycerol 3-phosphate + H2O → Glycerol 3-phosphate + H+ + octadecanoate (n-C18:0)  (cytosol)
   Genes: D908_RS06640 or WP_005525404.1
   MetaNetX MNXR69336

73. glycerol-3-phosphate acyltransferase (C18:1) (G3PAT181), EC 2.3.1.15
   Glycerol 3-phosphate + cis-octadec-11-enoyl-[acyl-carrier protein] (n-C18:1) → 1-octadec-11-enoyl-sn-glycerol 3-phosphate + acyl carrier protein  (cytosol)
   Genes: (D908_RS07195 or plsY [WP_000188016.1]) or (D908_RS12680 and D908_RS03235)
   MetaNetX MNXR82928

74. 1-octadec-7-enoyl-sn-glycerol 3-phosphate O-acyltransferase (n-C18:1) (AGPAT181), EC 2.3.1.51
   1-octadec-11-enoyl-sn-glycerol 3-phosphate + cis-octadec-11-enoyl-[acyl-carrier protein] (n-C18:1) → acyl carrier protein + 1,2-dioctadec-11-enoyl-sn-glycerol 3-phosphate  (cytosol)
   Genes: D908_RS13060 or DYA86_RS06075 [WP_005523590.1] or D908_RS12960 or DYA86_RS08855 [WP_000561034.1] or DYA86_RS05965 [WP_005523571.1] or D908_RS14115
   MetaNetX MNXR81588

75. CDP-diacylglycerol synthetase (n-C18:1) (DASYN181), EC 2.7.7.41
   CTP + H+ + 1,2-dioctadec-11-enoyl-sn-glycerol 3-phosphate → CDP-1,2-dioctadec-11-enoylglycerol + Diphosphate  (cytosol)
   Genes: D908_RS13065 or D908_RS17215 or DYA86_RS05960 [WP_000932186.1]
   MetaNetX MNXR68654

76. Phosphatidylglycerol synthase (n-C18:1) (PGSA181), EC 2.7.8.5
   CDP-1,2-dioctadec-11-enoylglycerol + Glycerol 3-phosphate → CMP + H+ + Phosphatidylglycerophosphate (dioctadec-11-enoyl, n-C18:1)  (cytosol)
   Genes: D908_RS09635 or pgsA [WP_001211973.1] or D908_RS13070 or DYA86_RS05955 [WP_005523569.1]
   MetaNetX MNXR69699

77. phosphatidylglycerol phosphate phosphatase (n-C18:1) (PGPP181), EC 3.1.3.27
   H2O + Phosphatidylglycerophosphate (dioctadec-11-enoyl, n-C18:1) → Phosphatidylglycerol (dioctadec-11-enoyl, n-C18:1) + phosphate  (cytosol)
   Genes: (D908_RS17175 or pgpA [WP_005522402.1]) or D908_RS07020
   MetaNetX MNXR69687

78. Phosphatidylserine syntase (n-C18:1) (PSSA181), EC 2.7.8.8
   CDP-1,2-dioctadec-11-enoylglycerol + L-serine → CMP + H+ + phosphatidylserine (dioctadec-11-enoyl, n-C18:1)  (cytosol)
   Genes: D908_RS04395
   MetaNetX MNXR69818

79. Phosphatidylserine decarboxylase (n-C18:1) (PSD181), EC 4.1.1.65
   H+ + phosphatidylserine (dioctadec-11-enoyl, n-C18:1) → CO2 + phosphatidylethanolamine (dioctadec-11-enoyl, n-C18:1)  (cytosol)
   Genes: asd [WP_000357927.1] or D908_RS18605
   MetaNetX MNXR69807

80. Lysophospholipase L1 (2-acylglycerophosphotidate, n-C18:1) (LPLIPAL1A181), EC 3.1.1.5
   1-octadec-11-enoyl-sn-glycerol 3-phosphate + H2O → Glycerol 3-phosphate + H+ + octadecenoate (n-C18:1)  (cytosol)
   Genes: D908_RS06640 or WP_005525404.1
   MetaNetX MNXR69337

81. anteisopentadecanoyl-glycerol-3-phosphate O-acyltransferase (G3PATAI15), EC 2.3.1.15
   fa4coa,Anteiso-C15:0 CoA Anteisopentadecanoyl-CoA + Glycerol 3-phosphate + H+ → 1-anteisopentadecanoyl-sn-glycerol 3-phosphate (12-methyl-tetradecanoyl, anteiso-C15) + CoA  (cytosol)
   Genes: (D908_RS07195 or plsY [WP_000188016.1]) or (D908_RS12680 and D908_RS03235)
   MetaNetX MNXR28666

82. anteisopentadecanoyl-1-acylglycerol-3-phosphate O-acyltransferase (ACOAAGPATAI15), EC 2.3.1.51
   1-anteisopentadecanoyl-sn-glycerol 3-phosphate (12-methyl-tetradecanoyl, anteiso-C15) + fa4coa,Anteiso-C15:0 CoA Anteisopentadecanoyl-CoA → CoA + H+ + 1,2-dianteisopentadecanoyl-sn-glycerol 3-phosphate (12-methyl-tetradecanoyl, anteiso-C15)  (cytosol)
   Genes: DYA86_RS05965 [WP_005523571.1] or D908_RS14115 or DYA86_RS06075 [WP_005523590.1] or D908_RS12960 or D908_RS13060 or DYA86_RS08855 [WP_000561034.1]
   MetaNetX MNXR28675

83. anteisopentadecanoyl-phosphatidate cytidylyltransferase (DASYNAI15), EC 2.7.7.41
   CTP + H+ + 1,2-dianteisopentadecanoyl-sn-glycerol 3-phosphate (12-methyl-tetradecanoyl, anteiso-C15) → CDP-1,2-dianteisopentadecanoylglycerol (12-methyl-tetradecanoyl, anteiso-C15) + Diphosphate  (cytosol)
   Genes: D908_RS17215 or D908_RS13065 or DYA86_RS05960 [WP_000932186.1]
   MetaNetX MNXR80505

84. anteisopentadecanoyl-CDPdiacylglycerolsn-glycerol-3-phosphate 3-phosphatidyltransferase (PGSAAI15), EC 2.7.8.5
   CDP-1,2-dianteisopentadecanoylglycerol (12-methyl-tetradecanoyl, anteiso-C15) + Glycerol 3-phosphate → CMP + H+ + Phosphatidylglycerophosphate (12-methyl-tetradecanoyl, anteiso-C15)  (cytosol)
   Genes: D908_RS09635 or pgsA [WP_001211973.1] or DYA86_RS05955 [WP_005523569.1] or D908_RS13070
   MetaNetX MNXR28720

85. anteisopentadecanoyl-Phosphatidylglycerophosphate phosphohydrolase (PGPPAI15), EC 3.1.3.27
   H2O + Phosphatidylglycerophosphate (12-methyl-tetradecanoyl, anteiso-C15) → Phosphatidylglycerol (12-methyl-tetradecanoyl, anteiso-C15) + phosphate  (cytosol)
   Genes: (D908_RS17175 or pgpA [WP_005522402.1]) or D908_RS07020
   MetaNetX MNXR28726

86. anteisopentadecanoyl-CDPdiacylglycerol-serine O-phosphatidyltransferase (PSSAAI15), EC 2.7.8.8
   CDP-1,2-dianteisopentadecanoylglycerol (12-methyl-tetradecanoyl, anteiso-C15) + L-serine → CMP + H+ + Phosphatidylserine (12-methyl-tetradecanoyl, anteiso-C15)  (cytosol)
   Genes: D908_RS04395
   MetaNetX MNXR28687

87. anteisopentadecanoyl-phosphatidylserine decarboxylase (PSDAI15), EC 4.1.1.65
   H+ + Phosphatidylserine (12-methyl-tetradecanoyl, anteiso-C15) → CO2 + Phosphatidylethanolamine (12-methyl-tetradecanoyl, anteiso-C15)  (cytosol)
   Genes: D908_RS18605 or asd [WP_000357927.1]
   MetaNetX MNXR28693

88. anteisoheptadecanoyl-glycerol-3-phosphate O-acyltransferase (G3PATAI17), EC 2.3.1.15
   fa12coa,Anteiso-C17:0 CoA Anteisoheptadecanoyl-CoA + Glycerol 3-phosphate → 1-anteisoheptadecanoyl-sn-glycerol 3-phosphate (14-methyl-hexadecanoyl, anteiso-C17) + CoA  (cytosol)
   Genes: (plsY [WP_000188016.1] or D908_RS07195) or (D908_RS12680 and D908_RS03235)
   MetaNetX MNXR28663

89. anteisoheptadecanoyl-1-acylglycerol-3-phosphate O-acyltransferase (ACOAAGPATAI17), EC 2.3.1.51
   1-anteisoheptadecanoyl-sn-glycerol 3-phosphate (14-methyl-hexadecanoyl, anteiso-C17) + fa12coa,Anteiso-C17:0 CoA Anteisoheptadecanoyl-CoA → CoA + 1,2-dianteisoheptadecanoyl-sn-glycerol 3-phosphate (14-methyl-hexadecanoyl, anteiso-C17)  (cytosol)
   Genes: D908_RS13060 or D908_RS12960 or DYA86_RS06075 [WP_005523590.1] or DYA86_RS08855 [WP_000561034.1] or DYA86_RS05965 [WP_005523571.1] or D908_RS14115
   MetaNetX MNXR28671

90. anteisoheptadecanoyl-phosphatidate cytidylyltransferase (DASYNAI17), EC 2.7.7.41
   CTP + H+ + 1,2-dianteisoheptadecanoyl-sn-glycerol 3-phosphate (14-methyl-hexadecanoyl, anteiso-C17) → CDP-1,2-dianteisoheptadecanoylglycerol (14-methyl-hexadecanoyl, anteiso-C17) + Diphosphate  (cytosol)
   Genes: D908_RS13065 or D908_RS17215 or DYA86_RS05960 [WP_000932186.1]
   MetaNetX MNXR80502

91. anteisoheptadecanoyl-CDPdiacylglycerolsn-glycerol-3-phosphate 3-phosphatidyltransferase (PGSAAI17), EC 2.7.8.5
   CDP-1,2-dianteisoheptadecanoylglycerol (14-methyl-hexadecanoyl, anteiso-C17) + Glycerol 3-phosphate → CMP + H+ + Phosphatidylglycerophosphate (14-methyl-hexadecanoyl, anteiso-C17)  (cytosol)
   Genes: D908_RS09635 or pgsA [WP_001211973.1] or D908_RS13070 or DYA86_RS05955 [WP_005523569.1]
   MetaNetX MNXR28717

92. anteisoheptadecanoyl-Phosphatidylglycerophosphate phosphohydrolase (PGPPAI17), EC 3.1.3.27
   H2O + Phosphatidylglycerophosphate (14-methyl-hexadecanoyl, anteiso-C17) → Phosphatidylglycerol (14-methyl-hexadecanoyl, anteiso-C17) + phosphate  (cytosol)
   Genes: (D908_RS17175 or pgpA [WP_005522402.1]) or D908_RS07020
   MetaNetX MNXR28723

93. anteisoheptadecanoyl-CDPdiacylglycerol-serine O-phosphatidyltransferase (PSSAAI17), EC 2.7.8.8
   CDP-1,2-dianteisoheptadecanoylglycerol (14-methyl-hexadecanoyl, anteiso-C17) + L-serine → CMP + H+ + Phosphatidylserine (14-methyl-hexadecanoyl, anteiso-C17)  (cytosol)
   Genes: D908_RS04395
   MetaNetX MNXR28684

94. anteisoheptadecanoyl-phosphatidylserine decarboxylase (PSDAI17), EC 4.1.1.65
   H+ + Phosphatidylserine (14-methyl-hexadecanoyl, anteiso-C17) → CO2 + Phosphatidylethanolamine (14-methyl-hexadecanoyl, anteiso-C17)  (cytosol)
   Genes: D908_RS18605 or asd [WP_000357927.1]
   MetaNetX MNXR28690